# Phosphatidylethanolamine Biosynthesis PE(18:3(6Z,9Z,12Z)/20:5(5Z,8Z,11Z,14Z,17Z)) (SMP0087715, PW088734)

Organism: Rattus norvegicus
Category: Metabolite Pathway / Metabolic
Propagated by homology from PW016207

## Description
Phosphatidylethanolamines (PE) are a class of phospholipids that incorporate a phosphoric acid headgroup into a diacylglycerol backbone. They are the second most abundant phospholipid in eukaryotic cell membranes, and contrary to phosphatidylcholine, it is concentrated with phosphatidylserine in the cell membrane's inner leaflet. In the visualization, all enzymes that are dark green in colour are membrane-localized. The first pathway synthesizes phosphatidylethanolamine from ethanolamine via the Kennedy pathway. First, the cytosol-localized enzyme choline/ethanolamine kinase catalyzes the conversion of choline into phosphocholine. Second, choline-phosphate cytidylyltransferase, localized to the endoplasmic reticulum membrane, catalyzes the conversion of phosphocholine to CDP-choline. Last, choline/ethanolaminephosphotransferase catalyzes phosphatidylcholine biosynthesis from CDP-choline. It requires either magnesium or manganese ions as cofactors. Phosphatidylethanolamine is also synthesized from phosphatidylserine at the mitochondrial inner membrane by phosphatidylserine decarboxylase. Phosphatidylserine, itself, is synthesized using a base-exchange reaction with phosphatidylcholine. This reaction is catalyzed by phosphatidylserine synthase which is located in the endoplasmic reticulum membrane.

## Reactions
1. PC(18:3(6Z,9Z,12Z)/20:5(5Z,8Z,11Z,14Z,17Z)) + L-Serine => Choline + PS(18:3(6Z,9Z,12Z)/20:5(5Z,8Z,11Z,14Z,17Z)); catalyst: Phosphatidylserine synthase 1 (Ptdss1); EC 2.7.8.-
2. Transport: PS(18:3(6Z,9Z,12Z)/20:5(5Z,8Z,11Z,14Z,17Z)) [Endoplasmic Reticulum Membrane] => PS(18:3(6Z,9Z,12Z)/20:5(5Z,8Z,11Z,14Z,17Z)) [Mitochondrial Inner Membrane]
3. PS(18:3(6Z,9Z,12Z)/20:5(5Z,8Z,11Z,14Z,17Z)) => Carbon dioxide + PE(18:3(6Z,9Z,12Z)/20:5(5Z,8Z,11Z,14Z,17Z)); catalyst: Phosphatidylserine decarboxylase proenzyme, mitochondrial (Pisd)
4. Transport: PE(18:3(6Z,9Z,12Z)/20:5(5Z,8Z,11Z,14Z,17Z)) [Endoplasmic Reticulum Membrane] => PE(18:3(6Z,9Z,12Z)/20:5(5Z,8Z,11Z,14Z,17Z)) [Mitochondrial Inner Membrane]
5. Ethanolamine + Adenosine triphosphate => Adenosine diphosphate + Hydrogen Ion + O-Phosphoethanolamine; catalyst: Choline/ethanolamine kinase (Chka); EC 2.7.1.82
6. Cytidine triphosphate + O-Phosphoethanolamine => CDP-Ethanolamine + Pyrophosphate; catalyst: Ethanolamine-phosphate cytidylyltransferase (Pcyt2); EC 2.7.7.14
7. CDP-Ethanolamine + DG(18:3(6Z,9Z,12Z)/20:5(5Z,8Z,11Z,14Z,17Z)/0:0) => Cytidine monophosphate + PE(18:3(6Z,9Z,12Z)/20:5(5Z,8Z,11Z,14Z,17Z)); catalyst: Cholinephosphotransferase 1 (Chpt1)

## Linked pathways
Phosphatidylcholine Biosynthesis via PC(18:3(6Z,9Z,12Z)/20:5(5Z,8Z,11Z,14Z,17Z))

## Proteins
Phosphatidylserine decarboxylase proenzyme, mitochondrial (Pisd, D3ZAW2); Phosphatidylserine synthase 1 (Ptdss1, Q5PQL5); Ethanolamine-phosphate cytidylyltransferase (Pcyt2, O88637); Choline kinase alpha (Chka, Q01134); Cholinephosphotransferase 1 (Chpt1, Q66H21)

## Metabolites
Adenosine diphosphate; Adenosine triphosphate; CDP-Ethanolamine; Carbon dioxide; Choline; Cytidine monophosphate; Cytidine triphosphate; DG(18:3(6Z,9Z,12Z)/20:5(5Z,8Z,11Z,14Z,17Z)/0:0); Ethanolamine; Hydrogen Ion; L-Serine; O-Phosphoethanolamine; PC(18:3(6Z,9Z,12Z)/20:5(5Z,8Z,11Z,14Z,17Z)); PE(18:3(6Z,9Z,12Z)/20:5(5Z,8Z,11Z,14Z,17Z)); PS(18:3(6Z,9Z,12Z)/20:5(5Z,8Z,11Z,14Z,17Z)); Pyrophosphate

## References
PMID 15057822, PMID 15632090, PMID 22673903, PMID 15489334, PMID 6862014, PMID 2618245